Fe(II) oxidation in an organism or community that the file does not name
Subsystem of GCA_029023865.1 (dienerlab/2026_strain_course), a genome-scale metabolic model of an organism or community that the file does not name. It holds 14 reactions and 2 genes.

1. quinone reductase (rxn05747_c0), EC 7.1.1.2
   H+ + NADH + Menaquinone 7 → NAD + mql7  (cytosol)
   Genes: CP118969_1_344

2. NADH:ubiquinone oxidoreductase (rxn06108_c0), EC 7.1.1.2
   H+ + NADH + Q → NAD + QH2  (cytosol)
   Genes: CP118969_1_1707 or CP118969_1_344

3. NADH dehydrogenase (ubiquinone-8 & 3 protons) (periplasm) (rxn08972_c0), EC 7.1.1.2
   5 H+ [cytosol] + NADH [cytosol] + Ubiquinone-8 [cytosol] ⇌ NAD [cytosol] + 4 H+ [extracellular space] + Ubiquinol-8 [cytosol]
   Genes: CP118969_1_344

4. dihydronicotinamide adenine dinucleotide-coenzyme Q reductase (rxn08975_c0), EC 7.1.1.2
   H+ + NADH + Ubiquinone-8 → NAD + Ubiquinol-8  (cytosol)
   Genes: CP118969_1_344

5. Complex I dehydrogenase (rxn09523_c0), EC 7.1.1.2
   H+ + NADH + Ubiquinone-6 → NAD + Ubiquinol-6  (cytosol)
   Genes: CP118969_1_344

6. NADH dehydrogenase (menaquinone-7 & 4 protons) (rxn13727_c0), EC 7.1.1.2
   5 H+ [cytosol] + NADH [cytosol] + Menaquinone 7 [cytosol] → NAD [cytosol] + 4 H+ [extracellular space] + mql7 [cytosol]
   Genes: CP118969_1_344

7. NADH dehydrogenase (methylmenaquinone7 & no proton) (rxn13728_c0), EC 7.1.1.2
   H+ + NADH + methylmenaquinone 7 → NAD + methymenaquinol 7  (cytosol)
   Genes: CP118969_1_344

8. NADH dehydrogenase (methylmenaquinone-7 & 4 protons) (rxn13729_c0), EC 7.1.1.2
   5 H+ [cytosol] + NADH [cytosol] + methylmenaquinone 7 [cytosol] ⇌ NAD [cytosol] + 4 H+ [extracellular space] + methymenaquinol 7 [cytosol]
   Genes: CP118969_1_344

9. NADH dehydrogenase (menaquinone-8 & 0 protons) (rxn08971_c0), EC 7.1.1.2
   H+ + NADH + Menaquinone 8 → NAD + Menaquinol 8  (cytosol)
   Genes: CP118969_1_344

10. NADH dehydrogenase (menaquinone-8 & 3 protons) (periplasm) (rxn08973_c0), EC 7.1.1.2
   NAD [cytosol] + 3 H+ [extracellular space] + Menaquinol 8 [cytosol] → 4 H+ [cytosol] + NADH [cytosol] + Menaquinone 8 [cytosol]
   Genes: CP118969_1_344

11. NADH dehydrogenase (menaquinone-8 & 2 protons) (rxn10123_c0), EC 7.1.1.2
   3 H+ [cytosol] + NADH [cytosol] + Menaquinone 8 [cytosol] → NAD [cytosol] + 2 H+ [extracellular space] + Menaquinol 8 [cytosol]
   Genes: CP118969_1_344

12. NADH dehydrogenase (demethylmenaquinone-8 & 3 protons) (periplasm) (rxn08974_c0), EC 7.1.1.2
   NAD [cytosol] + 3 H+ [extracellular space] + 2-Demethylmenaquinol 8 [cytosol] → 4 H+ [cytosol] + NADH [cytosol] + 2-Demethylmenaquinone 8 [cytosol]
   Genes: CP118969_1_344

13. quinone reductase (rxn08976_c0), EC 7.1.1.2
   H+ + NADH + 2-Demethylmenaquinone 8 → NAD + 2-Demethylmenaquinol 8  (cytosol)
   Genes: CP118969_1_344

14. NADH dehydrogenase (demethylmenaquinone-8 & 2.8 protons) (rxn10124_c0), EC 7.1.1.2
   3.8 H+ [cytosol] + NADH [cytosol] + 2-Demethylmenaquinone 8 [cytosol] → NAD [cytosol] + 2.8 H+ [extracellular space] + 2-Demethylmenaquinol 8 [cytosol]
   Genes: CP118969_1_344